Path2Models BMID000000142475: Glycosaminoglycan degradation
Organism: Lactobacillus casei (strain BD-II)
2 reactions and 1 gene.
The model assigns no subsystems; reactions are grouped by the KEGG pathway of their KEGG reaction, so a group may be only a fragment of its pathway. Arrows are two-way because the pipeline did not curate directions.

1. R07809_c, EC 3.2.1.52
   H2O + MNXM9280 <-> N-acetyl-D-galactosamine + MNXM9325  (intracellular)
   Genes: LCBD_0284

2. R07810_c, EC 3.2.1.52
   H2O + MNXM7904 <-> N-acetyl-D-galactosamine + MNXM9325  (intracellular)
   Genes: LCBD_0284